KBase model GCF_000803645.1: D-Glutamine and D-glutamate metabolism
Organism: Sphingopyxis fribergensis
3 reactions and 4 genes.
The model file names no subsystems; reactions are grouped by the subsystem or pathway that their identifiers have in BiGG, VMH, KEGG or MetaCyc, so a group may be only a fragment of its pathway.

1. UDP-N-acetylmuramate:L-alanine ligase (ADP-forming), EC 6.3.2.8
   ATP + L-Alanine + UDP-MurNAc -> ADP + Phosphate + H+ + UDP-N-acetylmuramoyl-L-alanine  (cytosol)
   Genes: SKP52_RS14635 and SKP52_RS14730

2. UDP-N-acetylmuramoyl-L-alanine:D-glutamate ligase(ADP-forming), EC 6.3.2.9
   ATP + D-Glutamate + UDP-N-acetylmuramoyl-L-alanine -> ADP + Phosphate + H+ + UDP-N-acetylmuramoyl-L-alanyl-D-glutamate  (cytosol)
   Genes: SKP52_RS14650

3. glutamate racemase, EC 5.1.1.3
   L-Glutamate <-> D-Glutamate  (cytosol)
   Genes: SKP52_RS08850

Genes: SKP52_RS14635, SKP52_RS14730, SKP52_RS14650, SKP52_RS08850